Galactose metabolism in Fusobacterium necrophorum subsp. funduliforme
Subsystem of 143387.63 (emmamglass/ProbioticsAndWomensHealth), a genome-scale metabolic model of Fusobacterium necrophorum subsp. funduliforme. It holds 8 reactions and 7 genes.
The model file names no subsystems; reactions are grouped by the subsystem or pathway that their identifiers have in BiGG, VMH, KEGG or MetaCyc, so a group may be only a fragment of its pathway.
Identifiers like fnf:BSQ88_05745 are KEGG genes, often of other species, which seem to stand in for this genome's matching genes.

1. ATP:D-galactose 1-phosphotransferase, EC 2.7.1.6
   Galactose + ATP ⇌ D-Galactose 1-phosphate + ADP + H+  (cytosol)
   Genes: fnf:BSQ88_05745

2. UDPglucose:alpha-D-galactose-1-phosphate uridylyltransferase, EC 2.7.7.12
   UDP-glucose + D-Galactose 1-phosphate ⇌ UDP-galactose + Glucose-1-phosphate  (cytosol)
   Genes: fnf:BSQ88_05740

3. 4-epimerase, EC 5.1.3.2
   UDP-glucose ⇌ UDP-galactose  (cytosol)
   Genes: fnf:BSQ88_05735

4. Protein-N(pai)-phosphohistidine:sugar N(pai)-phosphotransferase, EC 2.7.1.69
   Dulcose + Protein N-pros-phosphohistidine ⇌ Galactitol 1-phosphate + Protein histidine  (cytosol)
   Genes: fva:FV113G1_16350 or fva:FV113G1_16360 or fva:FV113G1_16370

5. CTP:D-Tagatose 6-phosphate 1-phosphotransferase, EC 2.7.1.11
   D-Tagatose 6-phosphate + CTP ⇌ D-Tagatose 1,6-biphosphate + H+ + CDP  (cytosol)
   Genes: fnf:BSQ88_09360

6. ITP:D-Tagatose 6-phosphate 1-phosphotransferase, EC 2.7.1.11
   ITP + D-Tagatose 6-phosphate ⇌ IDP + H+ + D-Tagatose 1,6-biphosphate  (cytosol)
   Genes: fnf:BSQ88_09360

7. UTP:D-Tagatose 6-phosphate 1-phosphotransferase, EC 2.7.1.11
   UTP + D-Tagatose 6-phosphate ⇌ UDP + H+ + D-Tagatose 1,6-biphosphate  (cytosol)
   Genes: fnf:BSQ88_09360

8. ATP:D-tagatose-6-phosphate 1-phosphotransferase, EC 2.7.1.11, 2.7.1.144, 2.7.1.56
   ATP + D-Tagatose 6-phosphate ⇌ ADP + H+ + D-Tagatose 1,6-biphosphate  (cytosol)
   Genes: fnf:BSQ88_09360